Biosynthesis of cofactors - Halobacterium noricense
KEGG pathway hno01240
Organism: Halobacterium noricense (Prokaryotes > Archaea > Methanobacteriota > Halobacterium)
Projected from a reference pathway through KEGG orthologs, so not all of it need apply to this organism.
Class: Pathway map

Coenzyme A biosynthesis, archaea, 2-oxoisovalerate => 4-phosphopantoate => CoA (module M00914, complete in this genome):
1) 3-Methyl-2-oxobutanoic acid => 2-Dehydropantoate. 5,10-Methylenetetrahydrofolate + 3-Methyl-2-oxobutanoic acid + H2O <=> Tetrahydrofolate + 2-Dehydropantoate (R01226, EC 2.1.2.11). Catalysed by 3-methyl-2-oxobutanoate hydroxymethyltransferase: panB (LT974_10725).
2) 2-Dehydropantoate => (R)-Pantoate. (R)-Pantoate + NADP+ <=> 2-Dehydropantoate + NADPH + H+ (R02472, EC 1.1.1.169). Catalysed by 2-dehydropantoate 2-reductase: LT974_04525.
3) (R)-Pantoate => (R)-4-Phosphopantoate. ATP + (R)-Pantoate <=> ADP + (R)-4-Phosphopantoate (R09378, EC 2.7.1.169). Catalysed by pantoate kinase: LT974_02055.
4) (R)-4-Phosphopantoate => D-4'-Phosphopantothenate. ATP + (R)-4-Phosphopantoate + beta-Alanine <=> AMP + Diphosphate + D-4'-Phosphopantothenate (R09379, EC 6.3.2.36). Catalysed by 4-phosphopantoate---beta-alanine ligase: LT974_02050.
5) D-4'-Phosphopantothenate => (R)-4'-Phosphopantothenoyl-L-cysteine. CTP + D-4'-Phosphopantothenate + L-Cysteine <=> CMP + Diphosphate + (R)-4'-Phosphopantothenoyl-L-cysteine (R04231, EC 6.3.2.5). Catalysed by phosphopantothenoylcysteine decarboxylase / phosphopantothenate---cysteine ligase: coaBC (LT974_03715).
6) (R)-4'-Phosphopantothenoyl-L-cysteine => Pantetheine 4'-phosphate. (R)-4'-Phosphopantothenoyl-L-cysteine <=> Pantetheine 4'-phosphate + CO2 (R03269, EC 4.1.1.36). Catalysed by phosphopantothenoylcysteine decarboxylase / phosphopantothenate---cysteine ligase: coaBC.
7) Pantetheine 4'-phosphate => Dephospho-CoA. ATP + Pantetheine 4'-phosphate <=> Diphosphate + Dephospho-CoA (R03035, EC 2.7.7.3). Catalysed by pantetheine-phosphate adenylyltransferase: LT974_09275.
8) Dephospho-CoA => CoA. GTP + Dephospho-CoA <=> GDP + CoA (R12608, EC 2.7.1.237). Catalysed by GTP-dependent dephospho-CoA kinase: LT974_13540.

De novo pyrimidine biosynthesis, glutamine (+ PRPP) => UMP (module M00051, complete in this genome):
1) L-Glutamine => Carbamoyl phosphate. 2 ATP + L-Glutamine + HCO3- + H2O <=> 2 ADP + Orthophosphate + L-Glutamate + Carbamoyl phosphate (R00575, EC 6.3.5.5). Catalysed by carbamoyl-phosphate synthase large subunit: carB (LT974_12520); carbamoyl-phosphate synthase small subunit: carA (LT974_12550).
2) Carbamoyl phosphate => N-Carbamoyl-L-aspartate. Carbamoyl phosphate + L-Aspartate <=> Orthophosphate + N-Carbamoyl-L-aspartate (R01397, EC 2.1.3.2). Catalysed by aspartate carbamoyltransferase catalytic subunit: pyrB (LT974_09950); aspartate carbamoyltransferase regulatory subunit: pyrI (LT974_09945).
3) N-Carbamoyl-L-aspartate => (S)-Dihydroorotate. (S)-Dihydroorotate + H2O <=> N-Carbamoyl-L-aspartate (R01993, EC 3.5.2.3). Catalysed by dihydroorotase: LT974_14975.
4) (S)-Dihydroorotate => Orotate. (S)-Dihydroorotate + Quinone <=> Orotate + Hydroquinone (R01868, EC 1.3.5.2). Catalysed by dihydroorotate dehydrogenase: LT974_15205.
5) Orotate + 5-Phospho-alpha-D-ribose 1-diphosphate => Orotidine 5'-phosphate. Orotidine 5'-phosphate + Diphosphate <=> Orotate + 5-Phospho-alpha-D-ribose 1-diphosphate (R01870, EC 2.4.2.10). Catalysed by orotate phosphoribosyltransferase: pyrE (LT974_13845).
6) Orotidine 5'-phosphate => UMP. Orotidine 5'-phosphate <=> UMP + CO2 (R00965, EC 4.1.1.23). Catalysed by orotidine-5'-phosphate decarboxylase: pyrF (LT974_11750).

F420 biosynthesis, archaea (module M00378, complete in this genome):
1) 5-Amino-6-(1-D-ribitylamino)uracil => 5-Amino-5-(4-hydroxybenzyl)-6-(D-ribitylimino)-5,6-dihydrouracil. 5-Amino-6-(1-D-ribitylamino)uracil + L-Tyrosine + S-Adenosyl-L-methionine <=> 5-Amino-5-(4-hydroxybenzyl)-6-(D-ribitylimino)-5,6-dihydrouracil + Iminoglycine + L-Methionine + 5'-Deoxyadenosine (R12161, EC 2.5.1.147). Catalysed by 5-amino-6-(D-ribitylamino)uracil---L-tyrosine 4-hydroxyphenyl transferase: cofH (LT974_13120).
2) 5-Amino-5-(4-hydroxybenzyl)-6-(D-ribitylimino)-5,6-dihydrouracil => 7,8-Didemethyl-8-hydroxy-5-deazariboflavin. 5-Amino-5-(4-hydroxybenzyl)-6-(D-ribitylimino)-5,6-dihydrouracil + S-Adenosyl-L-methionine <=> 7,8-Didemethyl-8-hydroxy-5-deazariboflavin + Ammonia + L-Methionine + 5'-Deoxyadenosine (R12162, EC 4.3.1.32). Catalysed by 7,8-didemethyl-8-hydroxy-5-deazariboflavin synthase: cofG (LT974_13105).
3) New starting compound: (2S)-2-Phospholactate => (2S)-Lactyl-2-diphospho-5'-guanosine. (2S)-2-Phospholactate + GTP <=> (2S)-Lactyl-2-diphospho-5'-guanosine + Diphosphate (R09397, EC 2.7.7.68). Catalysed by 2-phospho-L-lactate/phosphoenolpyruvate guanylyltransferase: cofC (LT974_13095).
4) (2S)-Lactyl-2-diphospho-5'-guanosine + 7,8-Didemethyl-8-hydroxy-5-deazariboflavin => Coenzyme F420-0. 7,8-Didemethyl-8-hydroxy-5-deazariboflavin + (2S)-Lactyl-2-diphospho-5'-guanosine <=> Coenzyme F420-0 + GMP (R09398, EC 2.7.8.28). Catalysed by LPPG:FO 2-phospho-L-lactate transferase: cofD (LT974_11120).
5) Coenzyme F420-0 => Coenzyme F420-1. Coenzyme F420-0 + GTP + L-Glutamate <=> Coenzyme F420-1 + GDP + Orthophosphate (R09399, EC 6.3.2.31). Catalysed by coenzyme F420-0:L-glutamate ligase / coenzyme F420-1:gamma-L-glutamate ligase: LT974_14740.
6) Coenzyme F420-1 => Coenzyme F420. Coenzyme F420-1 + GTP + L-Glutamate <=> Coenzyme F420 + GDP + Orthophosphate (R09400, EC 6.3.2.34). Catalysed by coenzyme F420-0:L-glutamate ligase / coenzyme F420-1:gamma-L-glutamate ligase: LT974_14740.

Pyrimidine ribonucleotide biosynthesis, UMP => UDP/UTP,CDP/CTP (module M00052, complete in this genome):
1) UMP <=> UDP. ATP + UMP <=> ADP + UDP (R00158, EC 2.7.4.22). Catalysed by uridylate kinase: pyrH (LT974_13415).
2) UDP <=> UTP. ATP + UDP <=> ADP + UTP (R00156, EC 2.7.4.6). Catalysed by nucleoside-diphosphate kinase: ndk (LT974_10885).
3) UTP => CTP. ATP + UTP + Ammonia <=> ADP + Orthophosphate + CTP (R00571, EC 6.3.4.2). Catalysed by CTP synthase: LT974_12620. Alternatively: ATP + UTP + L-Glutamine + H2O <=> ADP + Orthophosphate + CTP + L-Glutamate (R00573, EC 6.3.4.2). Catalysed by CTP synthase: LT974_12620.
4) CTP <=> CDP. ATP + CDP <=> ADP + CTP (R00570, EC 2.7.4.6). Catalysed by nucleoside-diphosphate kinase: ndk.

Molybdenum cofactor biosynthesis, GTP => molybdenum cofactor (module M00880, complete in this genome):
1) GTP => (8S)-3',8-Cyclo-7,8-dihydroguanosine 5'-triphosphate. GTP + S-Adenosyl-L-methionine + Reduced acceptor <=> (8S)-3',8-Cyclo-7,8-dihydroguanosine 5'-triphosphate + 5'-Deoxyadenosine + L-Methionine + Acceptor (R09394, EC 4.1.99.22). Catalysed by GTP 3',8-cyclase: moaA (LT974_11020).
2) (8S)-3',8-Cyclo-7,8-dihydroguanosine 5'-triphosphate => Precursor Z. (8S)-3',8-Cyclo-7,8-dihydroguanosine 5'-triphosphate + H2O <=> Precursor Z + Diphosphate (R11372, EC 4.6.1.17). Catalysed by cyclic pyranopterin monophosphate synthase: moaC (LT974_09845).
3) Precursor Z => Molybdopterin. Precursor Z + 2 Thiocarboxy-[sulfur-carrier protein] <=> Molybdopterin + 2 Sulfur-carrier protein (R09395, EC 2.8.1.12). Catalysed by molybdopterin synthase catalytic subunit: LT974_13405.
4) Molybdopterin => Adenylated molybdopterin. ATP + Molybdopterin <=> Diphosphate + Adenylated molybdopterin (R09726, EC 2.7.7.75). Catalysed by molybdopterin adenylyltransferase: LT974_12585.
5) Adenylated molybdopterin => Molybdoenzyme molybdenum cofactor. Adenylated molybdopterin + Molybdate <=> Molybdoenzyme molybdenum cofactor + AMP + H2O (R09735, EC 2.10.1.1). Catalysed by molybdopterin molybdotransferase: LT974_12255, LT974_12260.

Thiamine biosynthesis, archaea, AIR (+ NAD+) => TMP/TPP (module M00896, complete in this genome):
1) Glycine + NAD+ => ADP-5-ethyl-4-methylthiazole-2-carboxylate. NAD+ + Glycine + Hydrogen sulfide <=> Nicotinamide + ADP-5-ethyl-4-methylthiazole-2-carboxylate + 3 H2O (R12026, EC 2.4.2.59). Catalysed by sulfide-dependent adenosine diphosphate thiazole synthase: LT974_00705.
2) ADP-5-ethyl-4-methylthiazole-2-carboxylate => 2-(2-Carboxy-4-methylthiazol-5-yl)ethyl phosphate. Reaction R10711. No gene is listed for this step.
3) New starting compound: Aminoimidazole ribotide => 4-Amino-2-methyl-5-(phosphooxymethyl)pyrimidine. Aminoimidazole ribotide + S-Adenosyl-L-methionine <=> 4-Amino-2-methyl-5-(phosphooxymethyl)pyrimidine + 5'-Deoxyadenosine + L-Methionine + Formate + CO (R03472, EC 4.1.99.17). Catalysed by phosphomethylpyrimidine synthase: thiC (LT974_04595).
4) 4-Amino-2-methyl-5-(phosphooxymethyl)pyrimidine => 4-Amino-5-hydroxymethyl-2-methylpyrimidine diphosphate. ATP + 4-Amino-2-methyl-5-(phosphooxymethyl)pyrimidine <=> ADP + 4-Amino-5-hydroxymethyl-2-methylpyrimidine diphosphate (R04509, EC 2.7.4.7). Catalysed by hydroxymethylpyrimidine kinase / phosphomethylpyrimidine kinase / thiamine-phosphate diphosphorylase: thiD (LT974_00710).
5) 4-Amino-5-hydroxymethyl-2-methylpyrimidine diphosphate + 2-(2-Carboxy-4-methylthiazol-5-yl)ethyl phosphate => Thiamin monophosphate. 4-Amino-5-hydroxymethyl-2-methylpyrimidine diphosphate + 2-(2-Carboxy-4-methylthiazol-5-yl)ethyl phosphate <=> Thiamin monophosphate + Diphosphate + CO2 (R10712, EC 2.5.1.3). Catalysed by hydroxymethylpyrimidine kinase / phosphomethylpyrimidine kinase / thiamine-phosphate diphosphorylase: thiD.
6) Thiamin monophosphate => Thiamin diphosphate. ATP + Thiamin monophosphate <=> ADP + Thiamin diphosphate (R00617, EC 2.7.4.16). Catalysed by thiamine-monophosphate kinase: thiL (LT974_13390).

Adenine ribonucleotide biosynthesis, IMP => ADP,ATP (module M00049, complete in this genome):
1) IMP => N6-(1,2-Dicarboxyethyl)-AMP. GTP + IMP + L-Aspartate <=> GDP + Orthophosphate + N6-(1,2-Dicarboxyethyl)-AMP (R01135, EC 6.3.4.4). Catalysed by adenylosuccinate synthase: LT974_07180.
2) N6-(1,2-Dicarboxyethyl)-AMP => AMP. N6-(1,2-Dicarboxyethyl)-AMP <=> Fumarate + AMP (R01083, EC 4.3.2.2). Catalysed by adenylosuccinate lyase: purB (LT974_02835).
3) AMP => ADP. ATP + AMP <=> 2 ADP (R00127, EC 2.7.4.3). Catalysed by adenylate kinase: LT974_12015; adenylate kinase: LT974_06050.
4) ADP => ATP. ATP + NDP <=> ADP + Nucleoside triphosphate (R00331, EC 2.7.4.6). Catalysed by nucleoside-diphosphate kinase: ndk.

Heme biosynthesis, archaea, siroheme => heme (module M00847, complete in this genome):
1) Siroheme => 12,18-Didecarboxysiroheme. Siroheme <=> 12,18-Didecarboxysiroheme + 2 CO2 (R12000, EC 4.1.1.111). Catalysed by siroheme decarboxylase: LT974_12295, LT974_13005.
2) 12,18-Didecarboxysiroheme <=> Fe-coproporphyrin III (R12001). Catalysed by Fe-coproporphyrin III synthase: LT974_10220.
3) Fe-coproporphyrin III => Heme. Fe-coproporphyrin III + 2 S-Adenosyl-L-methionine <=> Heme + 2 CO2 + 2 5'-Deoxyadenosine + 2 L-Methionine (R12002, EC 1.3.98.6). Catalysed by AdoMet-dependent heme synthase: LT974_10210. Alternatively: Fe-coproporphyrin III + 2 Hydrogen peroxide <=> Heme + 2 CO2 + 4 H2O (R11522, EC 1.3.98.5). Catalysed by hydrogen peroxide-dependent heme synthase: LT974_13435.

Cobalamin biosynthesis, anaerobic, uroporphyrinogen III => sirohydrochlorin => cobyrinate a,c-diamide (module M00924, partly present):
1) Uroporphyrinogen III => Precorrin 2. 2 S-Adenosyl-L-methionine + Uroporphyrinogen III <=> 2 S-Adenosyl-L-homocysteine + Precorrin 2 (R03194, EC 2.1.1.107). Catalysed by uroporphyrin-III C-methyltransferase: cobA (LT974_14460).
2) Precorrin 2 => Sirohydrochlorin. Precorrin 2 + NAD+ <=> Sirohydrochlorin + NADH + H+ (R03947, EC 1.3.1.76). Catalysed by precorrin-2 dehydrogenase: LT974_12290.
3) Sirohydrochlorin => Cobalt-sirohydrochlorin. Sirohydrochlorin + Cobalt ion <=> Cobalt-sirohydrochlorin + 2 H+ (R05807, EC 4.99.1.3). Catalysed by sirohydrochlorin cobaltochelatase: LT974_07200, LT974_11280.
4) Cobalt-sirohydrochlorin => Cobalt-factor III. Cobalt-sirohydrochlorin + S-Adenosyl-L-methionine <=> Cobalt-factor III + S-Adenosyl-L-homocysteine (R05808, EC 2.1.1.151). Catalysed by precorrin-2/cobalt-factor-2 C20-methyltransferase: LT974_11245.
5) Cobalt-factor III => Cobalt-precorrin 4. S-Adenosyl-L-methionine + Cobalt-factor III + Reduced acceptor <=> S-Adenosyl-L-homocysteine + Cobalt-precorrin 4 + Acceptor (R11580, EC 2.1.1.272). Catalysed by precorrin-3B C17-methyltransferase / cobalt-factor III methyltransferase: LT974_11260, cobJ (LT974_11265).
6) Cobalt-precorrin 4 => Cobalt-precorrin 5A. Cobalt-precorrin 4 + S-Adenosyl-L-methionine <=> Cobalt-precorrin 5A + S-Adenosyl-L-homocysteine (R05810, EC 2.1.1.271). Catalysed by precorrin-4/cobalt-precorrin-4 C11-methyltransferase: LT974_11250.
7) Cobalt-precorrin 5A => Cobalt-precorrin 5B. Cobalt-precorrin 5A + H2O <=> Cobalt-precorrin 5B + Acetaldehyde (R07772, EC 3.7.1.12). Catalysed by cobalt-precorrin 5A hydrolase: cbiG (LT974_11255).
8) Cobalt-precorrin 5B => Cobalt-precorrin 6. Reaction R07773. No gene is listed for this step.
9) Cobalt-precorrin 6 => Cobalt-dihydro-precorrin 6. Reaction R05812. No gene is listed for this step.
10) Cobalt-dihydro-precorrin 6 => Cobalt-precorrin 7. Cobalt-dihydro-precorrin 6 + S-Adenosyl-L-methionine <=> Cobalt-precorrin 7 + S-Adenosyl-L-homocysteine + CO2 (R07774, EC 2.1.1.196). Catalysed by cobalt-precorrin-6B (C15)-methyltransferase: cbiT (LT974_11240).
11) Cobalt-precorrin 7 => Cobalt-precorrin 8. Cobalt-precorrin 7 + S-Adenosyl-L-methionine <=> Cobalt-precorrin 8 + S-Adenosyl-L-homocysteine (R07775, EC 2.1.1.289). Catalysed by cobalt-precorrin-7 (C5)-methyltransferase: LT974_11310.
12) Cobalt-precorrin 8 <=> Cobyrinate (R05814, EC 5.4.99.60). Catalysed by precorrin-8X/cobalt-precorrin-8 methylmutase: LT974_11305.
13) Cobyrinate => Cob(II)yrinate a,c diamide. Cobyrinate + 2 L-Glutamine + 2 ATP + 2 H2O <=> Cob(II)yrinate a,c diamide + 2 L-Glutamate + 2 ADP + 2 Orthophosphate (R05815, EC 6.3.5.11). Catalysed by cobyrinic acid a,c-diamide synthase: LT974_11330.

Cobalamin biosynthesis, aerobic, uroporphyrinogen III => precorrin 2 => cobyrinate a,c-diamide (module M00925, partly present):
1) Uroporphyrinogen III => Precorrin 2. Reaction R03194 (cobA), as in step 1 of module M00924.
2) Precorrin 2 => Precorrin 3A. S-Adenosyl-L-methionine + Precorrin 2 <=> S-Adenosyl-L-homocysteine + Precorrin 3A + H+ (R03948, EC 2.1.1.130). Catalysed by precorrin-2/cobalt-factor-2 C20-methyltransferase: LT974_11245.
3) Precorrin 3A => Precorrin 3B. Reaction R05217. No gene is listed for this step.
4) Precorrin 3B => Precorrin 4. S-Adenosyl-L-methionine + Precorrin 3B <=> S-Adenosyl-L-homocysteine + Precorrin 4 (R05180, EC 2.1.1.131). Catalysed by precorrin-3B C17-methyltransferase / cobalt-factor III methyltransferase: LT974_11260, cobJ.
5) Precorrin 4 => Precorrin 5. S-Adenosyl-L-methionine + Precorrin 4 <=> S-Adenosyl-L-homocysteine + Precorrin 5 (R05181, EC 2.1.1.133). Catalysed by precorrin-4/cobalt-precorrin-4 C11-methyltransferase: LT974_11250.
6) Precorrin 5 => Precorrin 6X. Precorrin 6X + Acetate + S-Adenosyl-L-homocysteine <=> Precorrin 5 + S-Adenosyl-L-methionine + H2O (R05219, EC 2.1.1.152). Catalysed by precorrin-6A synthase: LT974_03625.
7) Precorrin 6X => Precorrin 6Y. Reaction R05150. No gene is listed for this step.
8) Precorrin 6Y => Precorrin 8X. Reaction R05149. No gene is listed for this step.
9) Precorrin 8X <=> Hydrogenobyrinate (R05177, EC 5.4.99.61). Catalysed by precorrin-8X/cobalt-precorrin-8 methylmutase: LT974_11305.
10) Hydrogenobyrinate => Hydrogenobyrinate a,c diamide. Hydrogenobyrinate + 2 L-Glutamine + 2 ATP + 2 H2O <=> Hydrogenobyrinate a,c diamide + 2 Orthophosphate + 2 L-Glutamate + 2 ADP (R05224, EC 6.3.5.9). Catalysed by cobyrinic acid a,c-diamide synthase: LT974_11330.
11) Hydrogenobyrinate a,c diamide => Cob(II)yrinate a,c diamide. Hydrogenobyrinate a,c diamide + Cobalt ion + ATP + H2O <=> Cob(II)yrinate a,c diamide + Orthophosphate + ADP + H+ (R05227, EC 6.6.1.2). Catalysed by cobaltochelatase CobN: cobN (LT974_11300).

Siroheme biosynthesis, glutamyl-tRNA => siroheme (module M00846, partly present):
1) L-Glutamyl-tRNA(Glu) => (S)-4-Amino-5-oxopentanoate. L-Glutamyl-tRNA(Glu) + NADPH + H+ <=> (S)-4-Amino-5-oxopentanoate + tRNA(Glu) + NADP+ (R04109, EC 1.2.1.70). Catalysed by glutamyl-tRNA reductase: hemA (LT974_12285).
2) (S)-4-Amino-5-oxopentanoate => 5-Aminolevulinate. 5-Aminolevulinate <=> (S)-4-Amino-5-oxopentanoate (R02272, EC 5.4.3.8). Catalysed by glutamate-1-semialdehyde 2,1-aminomutase: LT974_14440.
3) 5-Aminolevulinate => Porphobilinogen. 2 5-Aminolevulinate <=> Porphobilinogen + 2 H2O (R00036, EC 4.2.1.24). Catalysed by porphobilinogen synthase: hemB (LT974_14435).
4) Porphobilinogen => Hydroxymethylbilane. 4 Porphobilinogen + H2O <=> Hydroxymethylbilane + 4 Ammonia (R00084, EC 2.5.1.61). Catalysed by hydroxymethylbilane synthase: hemC (LT974_14455).
5) Hydroxymethylbilane => Uroporphyrinogen III. Hydroxymethylbilane <=> Uroporphyrinogen III + H2O (R03165, EC 4.2.1.75). Catalysed by uroporphyrinogen-III synthase: LT974_14465.
6) Uroporphyrinogen III => Precorrin 2. Reaction R03194 (cobA), as in step 1 of module M00924.
7) Precorrin 2 => Sirohydrochlorin. Reaction R03947 (LT974_12290), as in step 2 of module M00924.
8) Sirohydrochlorin => Siroheme. Reaction R02864. No gene is listed for this step.

Menaquinone biosynthesis, chorismate (+ polyprenyl-PP) => menaquinol (module M00116, partly present):
1) Chorismate <=> Isochorismate (R01717, EC 5.4.4.2). Catalysed by menaquinone-specific isochorismate synthase: LT974_07150.
2) Isochorismate => 2-Succinyl-5-enolpyruvyl-6-hydroxy-3-cyclohexene-1-carboxylate. Isochorismate + 2-Oxoglutarate <=> 2-Succinyl-5-enolpyruvyl-6-hydroxy-3-cyclohexene-1-carboxylate + CO2 (R08165, EC 2.2.1.9). Catalysed by 2-succinyl-5-enolpyruvyl-6-hydroxy-3-cyclohexene-1-carboxylate synthase: menD (LT974_07145).
3) 2-Succinyl-5-enolpyruvyl-6-hydroxy-3-cyclohexene-1-carboxylate => (1R,6R)-6-Hydroxy-2-succinylcyclohexa-2,4-diene-1-carboxylate. Reaction R08166. No gene is listed for this step.
4) (1R,6R)-6-Hydroxy-2-succinylcyclohexa-2,4-diene-1-carboxylate => 2-Succinylbenzoate. 2-Succinylbenzoate + H2O <=> (1R,6R)-6-Hydroxy-2-succinylcyclohexa-2,4-diene-1-carboxylate (R04031, EC 4.2.1.113). Catalysed by o-succinylbenzoate synthase: LT974_07115.
5) 2-Succinylbenzoate => 2-Succinylbenzoyl-CoA. ATP + 2-Succinylbenzoate + CoA <=> AMP + Diphosphate + 2-Succinylbenzoyl-CoA (R04030, EC 6.2.1.26). Catalysed by o-succinylbenzoate---CoA ligase: menE (LT974_07110).
6) 2-Succinylbenzoyl-CoA => 1,4-Dihydroxy-2-naphthoyl-CoA. 2-Succinylbenzoyl-CoA <=> 1,4-Dihydroxy-2-naphthoyl-CoA + H2O (R07263, EC 4.1.3.36). Catalysed by naphthoate synthase: LT974_07135.
7) 1,4-Dihydroxy-2-naphthoyl-CoA => 1,4-Dihydroxy-2-naphthoate. Reaction R07262. No gene is listed for this step.
8) 1,4-Dihydroxy-2-naphthoate + all-trans-Polyprenyl diphosphate => Demethylmenaquinol. all-trans-Polyprenyl diphosphate + 1,4-Dihydroxy-2-naphthoate <=> Demethylmenaquinol + Diphosphate + CO2 (R10757, EC 2.5.1.74). Catalysed by 1,4-dihydroxy-2-naphthoate polyprenyltransferase: LT974_07120.
9) Demethylmenaquinol => Menaquinol. Reaction R09736. No gene is listed for this step.

Cobalamin biosynthesis, cobyrinate a,c-diamide => cobalamin (module M00122, partly present):
1) Cob(II)yrinate a,c diamide => Adenosyl cobyrinate a,c diamide. 2 ATP + 2 Cob(II)yrinate a,c diamide + [Reduced NADPH---hemoprotein reductase] <=> 2 Triphosphate + 2 Adenosyl cobyrinate a,c diamide + [Oxidized NADPH---hemoprotein reductase] (R12184, EC 2.5.1.17). Catalysed by cob(I)alamin adenosyltransferase: LT974_11220; cob(I)alamin adenosyltransferase: LT974_11335.
2) Adenosyl cobyrinate a,c diamide => Adenosyl cobyrinate hexaamide. Adenosyl cobyrinate a,c diamide + 4 L-Glutamine + 4 ATP + 4 H2O <=> Adenosyl cobyrinate hexaamide + 4 L-Glutamate + 4 Orthophosphate + 4 ADP (R05225, EC 6.3.5.10). Catalysed by adenosylcobyric acid synthase: LT974_11340.
3) Adenosyl cobyrinate hexaamide => Adenosyl cobinamide. ATP + Adenosyl cobyrinate hexaamide + (R)-1-Aminopropan-2-ol <=> ADP + Orthophosphate + Adenosyl cobinamide (R07302, EC 6.3.1.10). Catalysed by adenosylcobinamide-phosphate synthase: cbiB (LT974_11345).
4) Adenosyl cobinamide => Adenosyl cobinamide phosphate. Reaction R05221 or R06558. No gene is listed for this step.
* Alternative to steps 3-4: Adenosyl cobyrinate hexaamide => Adenosyl cobinamide phosphate. Adenosyl cobyrinate hexaamide + D-1-Aminopropan-2-ol O-phosphate + ATP <=> Adenosyl cobinamide phosphate + ADP + Orthophosphate (R06529, EC 6.3.1.10). Catalysed by adenosylcobinamide-phosphate synthase: cbiB.
5) Adenosyl cobinamide phosphate => Adenosine-GDP-cobinamide. Reaction R05222. No gene is listed for this step.
6) New starting compound: Dimethylbenzimidazole => N1-(5-Phospho-alpha-D-ribosyl)-5,6-dimethylbenzimidazole. Reaction R04148. No gene is listed for this step.
7) N1-(5-Phospho-alpha-D-ribosyl)-5,6-dimethylbenzimidazole => alpha-Ribazole. Reaction R04594. No gene is listed for this step.
8) Adenosine-GDP-cobinamide + alpha-Ribazole => Cobamide coenzyme. Cobamide coenzyme + GMP <=> Adenosine-GDP-cobinamide + alpha-Ribazole (R05223, EC 2.7.8.26). Catalysed by adenosylcobinamide-GDP ribazoletransferase: cobS (LT974_11350).

Riboflavin biosynthesis, fungi, GTP => riboflavin/FMN/FAD (module M00911, partly present):
1) GTP => 2,5-Diamino-6-(5-phospho-D-ribosylamino)pyrimidin-4(3H)-one. Reaction R00425. No gene is listed for this step.
2) 2,5-Diamino-6-(5-phospho-D-ribosylamino)pyrimidin-4(3H)-one => 2,5-Diamino-6-(5-phospho-D-ribitylamino)pyrimidin-4(3H)-one. 2,5-Diamino-6-(5-phospho-D-ribosylamino)pyrimidin-4(3H)-one + NADH + H+ <=> 2,5-Diamino-6-(5-phospho-D-ribitylamino)pyrimidin-4(3H)-one + NAD+ (R09375, EC 1.1.1.302). Catalysed by 2,5-diamino-6-(ribosylamino)-4(3H)-pyrimidinone 5'-phosphate reductase: LT974_09705. Alternatively: 2,5-Diamino-6-(5-phospho-D-ribosylamino)pyrimidin-4(3H)-one + NADPH + H+ <=> 2,5-Diamino-6-(5-phospho-D-ribitylamino)pyrimidin-4(3H)-one + NADP+ (R09376, EC 1.1.1.302). Catalysed by 2,5-diamino-6-(ribosylamino)-4(3H)-pyrimidinone 5'-phosphate reductase: LT974_09705.
3) 2,5-Diamino-6-(5-phospho-D-ribitylamino)pyrimidin-4(3H)-one => 5-Amino-6-(5'-phospho-D-ribitylamino)uracil. Reaction R09377. No gene is listed for this step.
4) 5-Amino-6-(5'-phospho-D-ribitylamino)uracil => 5-Amino-6-(1-D-ribitylamino)uracil. Reaction R07280. No gene is listed for this step.
5) New starting compound: D-Ribulose 5-phosphate => L-3,4-Dihydroxybutan-2-one 4-phosphate. D-Ribulose 5-phosphate <=> L-3,4-Dihydroxybutan-2-one 4-phosphate + Formate (R07281, EC 4.1.99.12). Catalysed by 3,4-dihydroxy 2-butanone 4-phosphate synthase: ribB (LT974_13880).
6) 5-Amino-6-(1-D-ribitylamino)uracil + L-3,4-Dihydroxybutan-2-one 4-phosphate => 6,7-Dimethyl-8-(D-ribityl)lumazine. 5-Amino-6-(1-D-ribitylamino)uracil + L-3,4-Dihydroxybutan-2-one 4-phosphate <=> 6,7-Dimethyl-8-(D-ribityl)lumazine + 2 H2O + Orthophosphate (R04457, EC 2.5.1.78). Catalysed by 6,7-dimethyl-8-ribityllumazine synthase: ribH (LT974_03330).
7) 6,7-Dimethyl-8-(D-ribityl)lumazine => Riboflavin. 2 6,7-Dimethyl-8-(D-ribityl)lumazine <=> Riboflavin + 5-Amino-6-(1-D-ribitylamino)uracil (R00066, EC 2.5.1.9). Catalysed by riboflavin synthase: LT974_00805.
8) Riboflavin => FMN. Reaction R00549. No gene is listed for this step.
9) FMN => FAD. Reaction R00161. No gene is listed for this step.

NAD biosynthesis, aspartate => quinolinate => NAD (module M00115, partly present):
1) L-Aspartate => Iminoaspartate. L-Aspartate + Oxygen <=> Iminoaspartate + Hydrogen peroxide (R00481, EC 1.4.3.16). Catalysed by L-aspartate oxidase: LT974_12885.
2) Iminoaspartate => Quinolinate. Quinolinate + 2 H2O + Orthophosphate <=> Iminoaspartate + Glycerone phosphate (R04292, EC 2.5.1.72). Catalysed by quinolinate synthase: nadA (LT974_12880).
3) Quinolinate => Nicotinate D-ribonucleotide. Nicotinate D-ribonucleotide + Diphosphate + CO2 <=> Quinolinate + 5-Phospho-alpha-D-ribose 1-diphosphate (R03348, EC 2.4.2.19). Catalysed by nicotinate-nucleotide pyrophosphorylase (carboxylating): nadC (LT974_12890).
4) Nicotinate D-ribonucleotide => Deamino-NAD+. Reaction R03005. No gene is listed for this step.
5) Deamino-NAD+ => NAD+. ATP + Deamino-NAD+ + Ammonia <=> AMP + Diphosphate + NAD+ (R00189, EC 6.3.1.5). Catalysed by NAD+ synthase: LT974_01650, LT974_13470.

Pantothenate biosynthesis, valine/L-aspartate => pantothenate (module M00119, partly present):
1) L-Valine <=> 3-Methyl-2-oxobutanoic acid. L-Valine + 2-Oxoglutarate <=> 3-Methyl-2-oxobutanoic acid + L-Glutamate (R01214, EC 2.6.1.42). Catalysed by branched-chain amino acid aminotransferase: LT974_02650, LT974_13865.
2) 3-Methyl-2-oxobutanoic acid => 2-Dehydropantoate. Reaction R01226 (panB), as in step 1 of module M00914.
3) 2-Dehydropantoate => (R)-Pantoate. Reaction R02472 (LT974_04525), as in step 2 of module M00914.
4) New starting compound: L-Aspartate => beta-Alanine. L-Aspartate <=> beta-Alanine + CO2 (R00489, EC 4.1.1.11). Catalysed by tyrosine decarboxylase / aspartate 1-decarboxylase: mfnA (LT974_02395).
5) (R)-Pantoate + beta-Alanine => Pantothenate. Reaction R02473. No gene is listed for this step.

C1-unit interconversion, prokaryotes (module M00140, partly present):
1) Tetrahydrofolate => 5,10-Methylenetetrahydrofolate. 5,10-Methylenetetrahydrofolate + Glycine + H2O <=> Tetrahydrofolate + L-Serine (R00945, EC 2.1.2.1). Catalysed by glycine hydroxymethyltransferase: LT974_10115.
2) 5,10-Methylenetetrahydrofolate <=> 5,10-Methenyltetrahydrofolate. 5,10-Methylenetetrahydrofolate + NADP+ <=> 5,10-Methenyltetrahydrofolate + NADPH (R01220, EC 1.5.1.5). Catalysed by methylenetetrahydrofolate dehydrogenase (NADP+) / methenyltetrahydrofolate cyclohydrolase: LT974_10110.
3) 5,10-Methenyltetrahydrofolate <=> 10-Formyltetrahydrofolate. 5,10-Methenyltetrahydrofolate + H2O <=> 10-Formyltetrahydrofolate + H+ (R01655, EC 3.5.4.9). Catalysed by methylenetetrahydrofolate dehydrogenase (NADP+) / methenyltetrahydrofolate cyclohydrolase: LT974_10110.
4) 10-Formyltetrahydrofolate => Tetrahydrofolate. Reaction R00943. No gene is listed for this step.

Lipoic acid biosynthesis, plants and bacteria, octanoyl-ACP => dihydrolipoyl-E2/H (module M00881, partly present):
1) Octanoyl-[acp] => [Lipoyl-carrier protein E2]-N6-octanoyl-L-lysine. Reaction R12427. No gene is listed for this step.
2) [Lipoyl-carrier protein E2]-N6-octanoyl-L-lysine => Enzyme N6-(dihydrolipoyl)lysine. [Lipoyl-carrier protein E2]-N6-octanoyl-L-lysine + [Fe-S] cluster scaffold protein carrying a [4Fe-4S]2+ cluster + 2 S-Adenosyl-L-methionine + 2 Reduced [2Fe-2S] ferredoxin + 8 H+ <=> Enzyme N6-(dihydrolipoyl)lysine + [Fe-S] cluster scaffold protein + 2 Hydrogen sulfide + 4 Fe2+ + 2 L-Methionine + 2 5'-Deoxyadenosine + 2 Oxidized [2Fe-2S] ferredoxin (R12423, EC 2.8.1.8). Catalysed by lipoyl synthase: lipA (LT974_15245).
3) From the substrate of step 1: Octanoyl-[acp] => [Glycine cleavage system H]-N6-octanoyl-L-lysine. Reaction R12428. No gene is listed for this step.
4) [Glycine cleavage system H]-N6-octanoyl-L-lysine => Dihydrolipoylprotein. [Glycine cleavage system H]-N6-octanoyl-L-lysine + [Fe-S] cluster scaffold protein carrying a [4Fe-4S]2+ cluster + 2 S-Adenosyl-L-methionine + 2 Reduced [2Fe-2S] ferredoxin + 8 H+ <=> Dihydrolipoylprotein + [Fe-S] cluster scaffold protein + 2 Hydrogen sulfide + 4 Fe2+ + 2 L-Methionine + 2 5'-Deoxyadenosine + 2 Oxidized [2Fe-2S] ferredoxin (R12424, EC 2.8.1.8). Catalysed by lipoyl synthase: lipA.

Further reactions:
* L-Glutamate => L-Glutamyl-tRNA(Glu). tRNA(Glu) + L-Glutamate + ATP <=> L-Glutamyl-tRNA(Glu) + Diphosphate + AMP (R05578, EC 6.1.1.17). Catalysed by glutamyl-tRNA synthetase: LT974_10915.
* 3-Ketoglutaryl-[acp] methyl ester => 3-Hydroxyglutaryl-[acp] methyl ester. 3-Ketoglutaryl-[acp] methyl ester + NADPH + H+ <=> 3-Hydroxyglutaryl-[acp] methyl ester + NADP+ (R10116, EC 1.1.1.100). Catalysed by 3-oxoacyl-[acyl-carrier protein] reductase: LT974_07960, LT974_08135, LT974_08450, LT974_08905.
* 3-Ketopimeloyl-[acp] methyl ester => 3-Hydroxypimeloyl-[acp] methyl ester. 3-Ketopimeloyl-[acp] methyl ester + NADPH + H+ <=> 3-Hydroxypimeloyl-[acp] methyl ester + NADP+ (R10120, EC 1.1.1.100). Catalysed by 3-oxoacyl-[acyl-carrier protein] reductase: LT974_07960, LT974_08135, LT974_08450, LT974_08905.
* Adenylyl-[sulfur-carrier protein] => Thiocarboxy-[sulfur-carrier protein]. [Enzyme]-S-sulfanylcysteine + Adenylyl-[sulfur-carrier protein] + Reduced acceptor <=> AMP + Thiocarboxy-[sulfur-carrier protein] + [Enzyme]-cysteine + Acceptor (R07461, EC 2.8.1.4). Catalysed by tRNA uracil 4-sulfurtransferase: LT974_09170.
* 6-(Hydroxymethyl)-7,8-dihydropterin => Dihydropteroate. 6-(Hydroxymethyl)-7,8-dihydropterin + 4-Aminobenzoate <=> Dihydropteroate + H2O (R03066, EC 2.5.1.15). Catalysed by dihydropteroate synthase: folP (LT974_07535).
* 6-Hydroxymethyl-7,8-dihydropterin diphosphate => Dihydropteroate. 6-Hydroxymethyl-7,8-dihydropterin diphosphate + 4-Aminobenzoate <=> Diphosphate + Dihydropteroate (R03067, EC 2.5.1.15). Catalysed by dihydropteroate synthase: folP.
* UDP-glucose => UDP-glucuronate. UDP-glucose + H2O + 2 NAD+ <=> UDP-glucuronate + 2 NADH + 2 H+ (R00286, EC 1.1.1.22). Catalysed by UDPglucose 6-dehydrogenase: LT974_06375.
* L-Tyrosine => Tyramine. L-Tyrosine <=> Tyramine + CO2 (R00736, EC 4.1.1.25). Catalysed by tyrosine decarboxylase / aspartate 1-decarboxylase: mfnA.
* 3-Aminopropanal => beta-Alanine. 3-Aminopropanal + NAD+ + H2O <=> beta-Alanine + NADH + H+ (R00904, EC 1.2.1.3). Catalysed by aldehyde dehydrogenase (NAD+): LT974_04235, LT974_08660, LT974_08835.
* Dihydrolipoylprotein => Enzyme N6-(dihydrolipoyl)lysine. Dihydrolipoylprotein + Lipoyl-carrier protein E2 <=> Glycine cleavage system H + Enzyme N6-(dihydrolipoyl)lysine (R12432, EC 2.3.1.204). Catalysed by lipoyl-[GcvH]:protein N-lipoyltransferase: LT974_14970.
* D-Ribose 5-phosphate + D-Glyceraldehyde 3-phosphate + L-Glutamine => Pyridoxal phosphate. D-Ribose 5-phosphate + D-Glyceraldehyde 3-phosphate + L-Glutamine <=> Pyridoxal phosphate + L-Glutamate + 3 H2O + Orthophosphate (R10089, EC 4.3.3.6). Catalysed by pyridoxal 5'-phosphate synthase pdxS subunit: pdxS (LT974_12370); pyridoxal 5'-phosphate synthase pdxT subunit: pdxT (LT974_00675).
* Heme => Heme O. Heme + H2O + trans,trans-Farnesyl diphosphate <=> Heme O + Diphosphate (R07411, EC 2.5.1.141). Catalysed by heme o synthase: cyoE (LT974_03190).
* Heme O => Heme A. Heme O + H2O + 2 Acceptor <=> Heme A + 2 Reduced acceptor (R07412, EC 1.17.99.9). Catalysed by heme a synthase: LT974_11515.
* 4-Methyl-5-(2-phosphooxyethyl)thiazole + 4-Amino-5-hydroxymethyl-2-methylpyrimidine diphosphate => Thiamin monophosphate. 4-Amino-5-hydroxymethyl-2-methylpyrimidine diphosphate + 4-Methyl-5-(2-phosphooxyethyl)thiazole <=> Diphosphate + Thiamin monophosphate (R03223, EC 2.5.1.3). Catalysed by hydroxymethylpyrimidine kinase / phosphomethylpyrimidine kinase / thiamine-phosphate diphosphorylase: thiD.
* NAD+ => NADP+. ATP + NAD+ <=> ADP + NADP+ (R00104, EC 2.7.1.23). Catalysed by NAD+ kinase: LT974_03675, LT974_12940.
* Thiamine => 5-(2-Hydroxyethyl)-4-methylthiazole + 4-Amino-5-hydroxymethyl-2-methylpyrimidine. Thiamine + H2O <=> 4-Amino-5-hydroxymethyl-2-methylpyrimidine + 5-(2-Hydroxyethyl)-4-methylthiazole + H+ (R02133, EC 3.5.99.2). Catalysed by thiaminase (transcriptional activator TenA): tenA (LT974_12570), tenA (LT974_15970).
* 4-Amino-5-hydroxymethyl-2-methylpyrimidine => 4-Amino-2-methyl-5-(phosphooxymethyl)pyrimidine. ATP + 4-Amino-5-hydroxymethyl-2-methylpyrimidine <=> ADP + 4-Amino-2-methyl-5-(phosphooxymethyl)pyrimidine (R03471, EC 2.7.1.49). Catalysed by hydroxymethylpyrimidine kinase / phosphomethylpyrimidine kinase / thiamine-phosphate diphosphorylase: thiD.
* Enzyme N6-(dihydrolipoyl)lysine <=> Enzyme N6-(lipoyl)lysine. Enzyme N6-(dihydrolipoyl)lysine + NAD+ <=> Enzyme N6-(lipoyl)lysine + NADH + H+ (R07618, EC 1.8.1.4). Catalysed by dihydrolipoyl dehydrogenase: lpdA (LT974_08585), lpdA (LT974_15265).
* L-Methionine => S-Adenosyl-L-methionine. Orthophosphate + Diphosphate + S-Adenosyl-L-methionine <=> ATP + L-Methionine + H2O (R00177, EC 2.5.1.6). Catalysed by S-adenosylmethionine synthetase: LT974_09980.
* Nicotinate => Nicotinate D-ribonucleotide. Nicotinate D-ribonucleotide + Diphosphate + ADP + Orthophosphate <=> Nicotinate + 5-Phospho-alpha-D-ribose 1-diphosphate + ATP + H2O + H+ (R01724, EC 6.3.4.21). Catalysed by nicotinate phosphoribosyltransferase: LT974_14950.
* Cob(I)alamin => Cobamide coenzyme. ATP + Cob(I)alamin <=> Triphosphate + Cobamide coenzyme (R01492, EC 2.5.1.17). Catalysed by cob(I)alamin adenosyltransferase: LT974_11220; cob(I)alamin adenosyltransferase: LT974_11335.
* Octanoic acid => [Lipoyl-carrier protein E2]-N6-octanoyl-L-lysine. ATP + Octanoic acid + Lipoyl-carrier protein E2 <=> [Lipoyl-carrier protein E2]-N6-octanoyl-L-lysine + AMP + Diphosphate (R12429, EC 6.3.1.20). Catalysed by lipoate---protein ligase: LT974_01800.

Modules complete in this genome:
* Adenine ribonucleotide biosynthesis, IMP => ADP,ATP (M00049)
* De novo pyrimidine biosynthesis, glutamine (+ PRPP) => UMP (M00051)
* Pyrimidine ribonucleotide biosynthesis, UMP => UDP/UTP,CDP/CTP (M00052)
* F420 biosynthesis, archaea (M00378)
* Heme biosynthesis, archaea, siroheme => heme (M00847)
* Molybdenum cofactor biosynthesis, GTP => molybdenum cofactor (M00880)
* Coenzyme A biosynthesis, archaea, 2-oxoisovalerate => 4-phosphopantoate => CoA (M00914)
* Pyridoxal phosphate biosynthesis, R5P + glyceraldehyde-3P + glutamine => pyridoxal-P (M00916)
* Thiamine biosynthesis, archaea, AIR (+ NAD+) => TMP/TPP (M00896)
